One subsystem of KBase model GCF_000091465.1, a genome-scale metabolic model of Vibrio atlanticus: 18 reactions and 17 genes.
The model file names no subsystems; reactions are grouped by the subsystem or pathway that their identifiers have in BiGG, VMH, KEGG or MetaCyc, so a group may be only a fragment of its pathway.

1. phosphoenolpyruvate:D-arabinose-5-phosphate C-(1-carboxyvinyl)transferase (phosphate-hydrolysing, 2-carboxy-2-oxoethyl-forming), EC 2.5.1.55, 4.1.2.16
   H2O + Phosphoenolpyruvate + D-Arabinose5-phosphate => Phosphate + 3-Deoxy-D-manno-octulosonate8-phosphate  (cytosol)
   Genes: VS_RS00990 and VS_RS03480

2. 3-Deoxy-D-manno-octulosonate-8-phosphate 8-phosphohydrolase, EC 3.1.3.45
   H2O + 3-Deoxy-D-manno-octulosonate8-phosphate => Phosphate + KDO  (cytosol)
   Genes: VS_RS12940 and VS_RS00995

3. CTP:3-deoxy-D-manno-octulosonate cytidylyltransferase, EC 2.7.7.38
   CTP + KDO => PPi + H+ + CMP-KDO  (cytosol)
   Genes: VS_RS01000 and VS_RS09655

4. CMP-3-deoxy-D-manno-oct-2-ulosonate:(KDO)-lipid IVA 3-deoxy-D-manno-oct-2-ulosonate transferase, EC 2.4.99.13
   CMP-KDO + KDO-lipid IV(A) => CMP + H+ + kdo2-lipid iva  (cytosol)

5. Endotoxin Synthesis (lauroyl transferase), EC 2.3.1.-, 2.3.1.241
   kdo2-lipid iva + Dodecanoyl-ACP => Lauroyl-KDO2-lipid IV(A) + ACP  (cytosol)
   Genes: VS_RS00815 and VS_RS00915

6. Endotoxin Synthesis (myristoyl transferase), EC 2.3.1.-
   Lauroyl-KDO2-lipid IV(A) + Myristoyl-ACP => kdo2-lipid a + ACP  (cytosol)

7. CMP-3-deoxy-D-manno-oct-2-ulosonate:lipid IVA 3-deoxy-D-manno-oct-2-ulosonate transferase, EC 2.4.99.12
   CMP-KDO + Lipid IV(A) => CMP + H+ + KDO-lipid IV(A)  (cytosol)

8. (R)-3-Hydroxytetradecanoly-[acyl-carrier-protein]:UDP-N-acetyl-glucosamine 3-O-(3-hydroxytetradecanoyl)transferase, EC 2.3.1.129
   UDP-N-acetylglucosamine + H+ + HMA => UDP-3-O-(beta-hydroxymyristoyl)-N-acetylglucosamine + ACP  (cytosol)
   Genes: VS_RS10990

9. UDP-3-O-[(3R)-3-hydroxymyristoyl]-N-acetylglucosamine amidohydrolase, EC 3.5.1.108
   H2O + UDP-3-O-(beta-hydroxymyristoyl)-N-acetylglucosamine <=> Acetate + UDP-3-O-(beta-hydroxymyristoyl)-D-glucosamine  (cytosol)
   Genes: VS_RS02130

10. (3R)-3-hydroxymyristoyl-[acyl-carrier protein]:UDP-3-O-[(3R)-3-hydroxymyristoyl]-alpha-D-glucosamine N-acetyltransferase, EC 2.3.1.191
   UDP-3-O-(beta-hydroxymyristoyl)-D-glucosamine + HMA => UDP-2,3-bis(3-hydroxytetradecanoyl)glucosamine + ACP  (cytosol)
   Genes: VS_RS12200 and VS_RS11000

11. UDP-2,3-bis(3-hydroxytetradecanoyl)glucosamine:2,3-bis-(3-hydroxytetradecanoyl)-alpha-D-glucosaminyl-1-phosphate 2,3-bis(3-hydroxytetradecanoyl)-glucosaminyltransferase, EC 2.4.1.182
   UDP-2,3-bis(3-hydroxytetradecanoyl)glucosamine + Lipid X <=> UDP + Lipid A disaccharide  (cytosol)
   Genes: VS_RS10985

12. ATP:2,3,2',3'-tetrakis(3-hydroxytetradecanoyl)-D-glucosaminyl-beta-D-1,6-glucosaminyl-alpha-phosphate 4-O'-phosphotransferase, EC 2.7.1.130
   ATP + Lipid A disaccharide <=> ADP + H+ + Lipid IV(A)  (cytosol)
   Genes: VS_RS09665

13. UDP-2,3-bis[(3R)-3-hydroxymyristoyl]-alpha-D-glucosamine 2,3-bis[(3R)-3-hydroxymyristoyl]-beta-D-glucosaminyl 1-phosphate phosphohydrolase, EC 3.6.1.54
   H2O + UDP-2,3-bis(3-hydroxytetradecanoyl)glucosamine => 2 H+ + UMP + Lipid X  (cytosol)
   Genes: VS_RS09450

14. D-glycero-beta-D-manno-heptose-7-phosphate aldose-ketose-isomerase, EC 5.3.1.28
   Sedoheptulose7-phosphate => D-Glycero-D-manno-heptose7-phosphate  (cytosol)

15. ATP:D-glycero-beta-D-manno-heptose 7-phosphate 1-phosphotransferase, EC 2.7.1.167
   ATP + D-Glycero-D-manno-heptose7-phosphate => ADP + H+ + D-Glycero-D-manno-heptose1-7-bisphosphate  (cytosol)

16. D-glycero-beta-D-manno-heptose 1,7-bisphosphate 7-phosphohydrolase, EC 3.1.3.82
   H2O + D-Glycero-D-manno-heptose1-7-bisphosphate => Phosphate + D-Glycero-D-manno-heptose1-phosphate  (cytosol)
   Genes: VS_RS11190

17. ATP:D-glycero-beta-D-manno-heptose 1-phosphate adenylyltransferase, EC 2.7.7.70
   ATP + D-Glycero-D-manno-heptose1-phosphate => PPi + ADP-D-glycero-D-manno-heptose  (cytosol)

18. ADP-D-glycero-D-manno-heptose 6-epimerase, EC 5.1.3.20
   ADP-D-glycero-D-manno-heptose <=> ADP-L-glycero-D-manno-heptose  (cytosol)
   Genes: VS_RS00920

Genes: VS_RS09665, VS_RS00990, VS_RS03480, VS_RS12940, VS_RS00995, VS_RS11190, VS_RS10985, VS_RS12200, VS_RS11000, VS_RS02130, VS_RS01000, VS_RS09655, VS_RS00815, VS_RS00915, VS_RS10990, VS_RS09450, VS_RS00920

Subsystem: Lipopolysaccharide biosynthesis